One subsystem of 119856.8 (emmamglass/PATHGENN), a genome-scale metabolic model of Francisella tularensis subsp. tularensis: 4 reactions and 5 genes.
The model file names no subsystems; reactions are grouped by the subsystem or pathway that their identifiers have in BiGG, VMH, KEGG or MetaCyc, so a group may be only a fragment of its pathway.
Gene identifiers with a prefix, such as ftd:AS84_636, appear to be sequence matches in KEGG and can belong to other species.

- UDP-MurNAc + ATP + L-Alanine → UDP-N-acetylmuramoyl-L-alanine + ADP + Phosphate + H+ in the cytosol. UDP-N-acetylmuramate:L-alanine ligase (ADP-forming) (EC 6.3.2.8), encoded by ftd:AS84_636 or ceu:A7L45_15570.
- D-Glutamate + UDP-N-acetylmuramoyl-L-alanine + ATP → UDP-N-acetylmuramoyl-L-alanyl-D-glutamate + ADP + Phosphate + H+ in the cytosol. UDP-N-acetylmuramoyl-L-alanine:D-glutamate ligase(ADP-forming) (EC 6.3.2.9), encoded by ftd:AS84_138.
- L-Glutamate ⇌ D-Glutamate in the cytosol. Glutamate Racemase (EC 5.1.1.3), encoded by ftd:AS84_1342.
- D-Glutamine + H2O → NH3 + D-Glutamate in the cytosol. D-Glutamine amidohydrolase (EC 3.5.1.2, 3.5.1.35, 3.5.1.38), encoded by ftn:FTN_0171.

Subsystem: D-Glutamine and D-glutamate metabolism